Lactobacillus fermentum strain FTDC 8312 (Tjmoutinho/Lactobacillus): Pantothenate and CoA biosynthesis
Organism: Limosilactobacillus fermentum
11 reactions and 7 genes.
The model file names no subsystems; reactions are grouped by the subsystem or pathway that their identifiers have in BiGG, VMH, KEGG or MetaCyc, so a group may be only a fragment of its pathway.

1. ATP:pantothenate 4'-phosphotransferase, EC 2.7.1.33
   ATP + PAN <-> ADP + H+ + 4-phosphopantothenate  (cytosol)
   Genes: 1613_._133_._peg_._2076 or 1613_._133_._peg_._2076

2. (R)-4'-Phosphopantothenate:L-cysteine ligase, EC 6.3.2.5
   CTP + L-Cysteine + 4-phosphopantothenate -> PPi + CMP + 2 H+ + (R)-4'-Phosphopantothenoyl-L-cysteine  (cytosol)
   Genes: 1613_._133_._peg_._1577

3. ATP:pantothenate 4'-phosphotransferase, EC 2.7.1.33
   ATP + N-Pantothenoylcysteine <-> ADP + H+ + (R)-4'-Phosphopantothenoyl-L-cysteine  (cytosol)
   Genes: 1613_._133_._peg_._2076

4. N-[(R)-4'-Phosphopantothenoyl]-L-cysteine carboxy-lyase, EC 4.1.1.36
   H+ + (R)-4'-Phosphopantothenoyl-L-cysteine -> CO2 + Phosphopantetheine  (cytosol)
   Genes: 1613_._133_._peg_._1577 and 1613_._133_._peg_._1577

5. ATP:pantetheine-4'-phosphate adenylyltransferase, EC 2.7.7.3
   ATP + Phosphopantetheine <-> PPi + Dephospho-CoA  (cytosol)
   Genes: 1613_._133_._peg_._675

6. ATP:dephospho-CoA 3'-phosphotransferase, EC 2.7.1.24
   ATP + Dephospho-CoA -> ADP + CoA + H+  (cytosol)
   Genes: 1613_._133_._peg_._1641

7. ATP:pantothenate 4'-phosphotransferase, EC 2.7.1.33, 2.7.1.34
   ATP + Pantetheine <-> ADP + H+ + Phosphopantetheine  (cytosol)
   Genes: 1613_._133_._peg_._2076

8. [Acyl-carrier-protein] 4'-pantetheine-phosphohydrolase, EC 3.1.4.14
   2 H+ + Phosphopantetheine + apo-ACP -> H2O + ACP  (cytosol)

9. (R)-4'-Phosphopantothenate:L-cysteine ligase, EC 6.3.2.5, 6.3.2.51
   ATP + L-Cysteine + 4-phosphopantothenate -> PPi + AMP + 2 H+ + (R)-4'-Phosphopantothenoyl-L-cysteine  (cytosol)
   Genes: 1613_._133_._peg_._1577

10. (R)-Pantoate:NADP+ 2-oxidoreductase, EC 1.1.1.169
   NADP + Pantoate <-> NADPH + H+ + 2-Dehydropantoate  (cytosol)
   Genes: (1613_._133_._peg_._408 or 1613_._133_._peg_._913) or (1613_._133_._peg_._408 or 1613_._133_._peg_._913)

11. 5,10-Methylenetetrahydrofolate:3-methyl-2-oxobutanoate hydroxymethyltransferase, EC 2.1.2.11
   H2O + 3-Methyl-2-oxobutanoate + 5-10-Methylenetetrahydrofolate <-> Tetrahydrofolate + 2-Dehydropantoate  (cytosol)
   Genes: 1613_._133_._peg_._164

Genes: 1613_._133_._peg_._1577, 1613_._133_._peg_._1641, 1613_._133_._peg_._675, 1613_._133_._peg_._2076, 1613_._133_._peg_._408, 1613_._133_._peg_._913, 1613_._133_._peg_._164